LPlantarum (Anna-cell/mimeco): glucosinolate biosynthesis from phenylalanine
Organism: an organism or community that the file does not name
7 reactions and 3 genes.

1. L-Cysteine hydrogen-sulfide-lyase (deaminating; pyruvate-forming) (rxn00566_c0), EC 4.4.1.1, 4.2.1.15
   H2O + L-Cysteine => H+ + Pyruvate + NH3 + H2S  (cytosol)
   Genes: WP_003643702.1 or WP_013355804.1 or WP_022638783.1
   KEGG R00782; MetaNetX MNXR96994

2. L-Cystine L-Cysteine-lyase (deaminating) (rxn01735_c0), EC 4.4.1.1, 4.2.1.15
   H2O + L-Cystine <=> Pyruvate + NH3 + Thiocysteine  (cytosol)
   Genes: WP_003643702.1 or WP_013355804.1 or WP_022638783.1
   KEGG R02408; MetaNetX MNXR96943

3. Cystathionine L-homocysteine-lyase (deaminating) (rxn00950_c0), EC 4.4.1.13, 4.4.1.6, 4.4.1.8
   H2O + Cystathionine => Pyruvate + NH3 + Homocysteine  (cytosol)
   Genes: WP_003643702.1 or WP_013355804.1 or WP_022638783.1

4. Selenocystathionine L-homocysteine-lyase (deaminating) (rxn03379_c0), EC 4.4.1.13, 4.4.1.6, 4.4.1.8
   H2O + Selenocystathionine => Pyruvate + NH3 + Selenohomocysteine  (cytosol)
   Genes: WP_003643702.1 or WP_013355804.1 or WP_022638783.1
   KEGG R04941; MetaNetX MNXR104316

5. S-Alkyl-L-cysteine alkylthiol-lyase (deaminating) (rxn06282_c0), EC 4.4.1.13, 4.4.1.6, 4.4.1.8
   H2O + H+ + S-Alkyl-L-cysteine => Pyruvate + NH3 + Alkyl thiol  (cytosol)
   Genes: WP_003643702.1 or WP_013355804.1 or WP_022638783.1
   KEGG R02953; MetaNetX MNXR107849

6. RS-CH2-CH(NH3+)COO- thiol-lyase (deaminating) (rxn06404_c0), EC 4.4.1.13, 4.4.1.6, 4.4.1.8
   H2O + H+ + S-Aryl-L-cysteine => Pyruvate + NH3 + RSH  (cytosol)
   Genes: WP_003643702.1 or WP_013355804.1 or WP_022638783.1
   KEGG R03528; MetaNetX MNXR108231

7. L-cystathionine L-homocysteine-lyase (deaminating; pyruvate-forming) (rxn15166_c0), EC 4.4.1.13, 4.4.1.6, 4.4.1.8
   H2O + (2R)-2-azaniumyl-4-{[(2R)-2-azaniumyl-2-carboxylatoethyl]sulfanyl}butanoate => Pyruvate + NH3 + Homocysteine  (cytosol)
   Genes: WP_003643702.1 or WP_013355804.1 or WP_022638783.1

Genes: WP_003643702.1, WP_013355804.1, WP_022638783.1